# Sulfur cycle - Jatrophihabitans cynanchi
KEGG pathway jcy01320
Organism: Jatrophihabitans cynanchi (Prokaryotes > Bacteria > Actinomycetota > Jatrophihabitans)
Derived from the reference map by orthology, which does not show that the pathway is active here.
Only part of this genome's gene assignments is listed here.
Class: Pathway map

[Assimilatory sulfate reduction, sulfate => H2S (module M00176, partly present)]
1) Sulfate => Adenylyl sulfate. ATP + Sulfate <=> Diphosphate + Adenylyl sulfate (R00529, EC 2.7.7.4). Catalysed by bifunctional enzyme CysN/CysC: cysN (M6B22_18560); sulfate adenylyltransferase subunit 2: cysD (M6B22_18565).
2) Adenylyl sulfate => 3'-Phosphoadenylyl sulfate. ATP + Adenylyl sulfate <=> ADP + 3'-Phosphoadenylyl sulfate (R00509, EC 2.7.1.25). Catalysed by bifunctional enzyme CysN/CysC: cysN.
3) 3'-Phosphoadenylyl sulfate => Sulfite. Thioredoxin + 3'-Phosphoadenylyl sulfate <=> Thioredoxin disulfide + Sulfite + Adenosine 3',5'-bisphosphate (R02021, EC 1.8.4.8). Catalysed by phosphoadenosine phosphosulfate reductase: M6B22_03990.
4) Sulfite => Hydrogen sulfide. Reaction R00858 or R00859.

[Further reactions]
Hydrogen sulfide => L-Cysteine. O-Acetyl-L-serine + Hydrogen sulfide <=> L-Cysteine + Acetate (R00897, EC 2.5.1.47). Catalysed by cysteine synthase: M6B22_03940, M6B22_14965.

[Other genes on the map]
M6B22_04530: Rieske 2Fe-2S domain-containing protein [K16937; EC 1.8.5.2]
M6B22_05515: Rieske 2Fe-2S domain-containing protein [K16937; EC 1.8.5.2]

[Modules complete in this genome]
Cysteine biosynthesis, serine => cysteine (M00021)
